One subsystem of output_pathwaytools_UTI89 (PaulineGHG/aucomana), a genome-scale metabolic model of an organism or community that the file does not name: 5 reactions and 8 genes.

- 2 acetyl-CoA <-> coenzyme A + acetoacetyl-CoA in the cytosol. acetyl-CoA acetyltransferase, encoded by (UTI89_C2506) or (UTI89_C4430) or (UTI89_C2626) or (UTI89_C3247).
- (S)-3-hydroxybutanoyl-CoA + NAD+ <-> acetoacetyl-CoA + NADH + H+ in the cytosol. putative enzyme, encoded by (UTI89_C2625) or (UTI89_C4431).
- glutaryl-CoA + an oxidized electron-transfer flavoprotein + H+ <-> (E)-glutaconyl-CoA + a reduced electron-transfer flavoprotein in the cytosol. hypothetical protein YdiD, encoded by UTI89_C1894.
- (E)-glutaconyl-CoA + H+ -> CO2 + crotonyl-CoA in the cytosol. hypothetical protein YdiD, encoded by UTI89_C1894.
- (S)-3-hydroxybutanoyl-CoA <-> H2O + crotonyl-CoA in the cytosol. (S)-3-hydroxybutanoyl-CoA dehydrogenase, encoded by UTI89_C4622.

Genes: UTI89_C2506, UTI89_C4430, UTI89_C2626, UTI89_C3247, UTI89_C1894, UTI89_C2625, UTI89_C4431, UTI89_C4622

Subsystem: crotonate fermentation (to acetate and cyclohexane carboxylate)